SRR9221997.asm1 (Gibbons-Lab/2021_microbiome_course_data): Fructose and mannose metabolism
Organism: an organism or community that the file does not name
8 reactions and 5 genes.
The model file names no subsystems; reactions are grouped by the subsystem or pathway that their identifiers have in BiGG, VMH, KEGG or MetaCyc, so a group may be only a fragment of its pathway.

- ATP + D-Galactose -> ADP + D-Galactose 6-phosphate + H+ in the cytosol. A6PAG, encoded by k141_46_42.
- ATP + Beta D-Galactose -> ADP + D-Galactose 6-phosphate + H+ in the cytosol. A6PAG2, encoded by k141_46_42.
- ATP + Beta-D-fructose -> ADP + D-Fructose 6-phosphate + H+ in the cytosol. ABFPT2, no gene assigned.
- CTP + D-Fructose 6-phosphate -> CDP + D-Fructose 1,6-bisphosphate + H+ in the cytosol. CD6P, encoded by k141_116_64.
- D-Fructose 6-phosphate + ITP -> D-Fructose 1,6-bisphosphate + H+ + IDP in the cytosol. ID6P, encoded by k141_116_64.
- D-Fructose 6-phosphate + UTP -> D-Fructose 1,6-bisphosphate + H+ + UDP in the cytosol. UTP:D-fructose-6-phosphate 1-phosphotransferase EC:2.7.1.11, encoded by k141_116_64.
- D-Fructose 1-phosphate <-> Dihydroxyacetone phosphate + D-Glyceraldehyde in the cytosol. D Fructose 1 phosphate D glyceraldehyde 3 phosphate lyase (EC 4.1.2.13), encoded by k141_56_25.
- NAD+ + D-Sorbitol -> D-Fructose + H+ + NADH in the cytosol. D sorbitol dehydrogenase  D fructose producing (EC 1.1.1.14, 1.1.1.15), encoded by k141_109_7 or k141_147_17.